One subsystem of Arabidopsis_lyrata_SEED_model (dengxiao01/model_contorl), a genome-scale metabolic model of Arabidopsis lyrata: 12 reactions and 11 genes.
The model file names no subsystems; reactions are grouped by the subsystem or pathway that their identifiers have in BiGG, VMH, KEGG or MetaCyc, so a group may be only a fragment of its pathway.

- O-(S-3R-hydroxyhexadecanoylpantetheine-4'-phosphoryl)-L-serine residue <=> H2O + H+ + (2E)-Hexadecenoyl-[acp] in the stroma_0. (3R)-3-hydroxypalmitoyl-[acyl-carrier protein] hydro-lyase (hexadec-2-enoyl-[acyl-carrier protein]-forming) (EC 4.2.1.61), encoded by 923453 or 487843 or 481086.
- NADH + H+ + (2E)-Hexadecenoyl-[acp] <=> NAD + Palmitoyl-ACP in the stroma_0. trans hexadecenoyl acp reductase d0 (EC 1.3.1.9), encoded by 930906.
- H2O + Palmitoyl-ACP <=> Palmitate + ACP in the stroma_0. fatty-acyl-ACP hydrolase (EC 3.1.2.14), encoded by 919597 or 888084.
- Malonyl-acyl-carrierprotein- + Myristoyl-ACP <=> CO2 + 3-oxohexadecanoyl-acp + ACP in the stroma_0. 3-oxo-palmitoyl-[acyl-carrier protein] synthase (EC 2.3.1.41), encoded by 494344.
- NADP + O-(S-3R-hydroxyhexadecanoylpantetheine-4'-phosphoryl)-L-serine residue <=> NADPH + H+ + 3-oxohexadecanoyl-acp in the stroma_0. 3-oxo-palmitoyl-[acyl-carrier protein] reductase (EC 1.1.1.100), encoded by 472909 or 489606.
- 2 H+ + Malonyl-CoA + Palmitoyl-ACP <=> CoA + CO2 + 3-Oxostearoyl-[acp] in the stroma_0. 3-oxo-stearoyl-[acyl-carrier protein] synthase (EC 2.3.1.41), encoded by 494344 or (911743 or 476635).
- (R)-3-Hydroxydecanoyl-[acyl-carrier protein] <=> H2O + O-(S-2E-decenoylpantetheine-4'-phosphoryl)-L-serine residue in the stroma_0. beta hydroxydecanoyl thioester dehydrase d0 (EC 4.2.1.60), encoded by 923453 or 487843 or 481086.
- NAD + Decanoyl-ACP <=> NADH + H+ + O-(S-2E-decenoylpantetheine-4'-phosphoryl)-L-serine residue in the stroma_0. trans-delta2-decenoyl-[acp]-reductase (EC 1.3.1.9), encoded by 930906.
- NADPH + H+ + Acetoacetyl-ACP <=> NADP + Beta-3-hydroxybutyryl-ACPs in the stroma_0. acetoacetyl-[acyl-carrier protein] reductase (EC 1.1.1.100), encoded by 472909 or 489606.
- NADP + 3-Hydroxy-octanoyl-ACPs <=> NADPH + H+ + 3-oxooctanoyl-acp in the stroma_0. 3-oxo-octanoyl-[acyl-carrier protein] reductase (EC 1.1.1.100), encoded by 472909 or 489606.
- NADH + H+ + Crotonyl-ACPs <=> NAD + Butyryl-ACP in the stroma_0. crotonyl-[acp] reductase (EC 1.3.1.9), encoded by 930906.
- NAD + Myristoyl-ACP <=> NADH + 2 H+ + (2E)-Tetradecenoyl-[acp] in the stroma_0. trans tetradec 2 enoyl acp reductase d0 (EC 1.3.1.9), encoded by 930906.

Subsystem: superpathway of fatty acid biosynthesis II (plant)